Exchange and demand reactions in Staphylococcus caprae
Subsystem of 29380.14 (emmamglass/ProbioticsAndWomensHealth), a genome-scale metabolic model of Staphylococcus caprae. It holds 51 reactions.

Boundary reactions, extracellular, both ways: Pyridoxol; PAN; Deoxyadenosine; L-Phenylalanine; Sulfate; BIOT; Trithionate; Mn2+; Thyminose; Riboflavin; Co2+; Ca2+; L-Proline; Cl-; L-Leucine; Citrulline; Nicotinamide; Na+; Folate; L-Cysteine; Nitrate; Fe2+; K+; L-Tyrosine; Thiamin; L-Tryptophan; L-Valine; Deoxyguanosine; Deoxycytidine; Phosphate; L-Methionine; Mg; H2O; H+; Nitrite; Ubiquinol-8; L-Alanine; L-Arginine; L-Asparagine; L-Aspartate; L-Glutamine; L-Glutamate; Glycine; L-Histidine; L-Isoleucine; L-Lysine; L-Serine; L-Threonine; D-Glucose; Fe(III)dicitrate.
Boundary reactions, cytosol, leaves the system: Biomass.